Comamonas testosteroni S28 (Dengtongchu/Genome-metabolic-model): Glycolysis
Organism: Comamonas testosteroni
3 reactions and 4 genes.
The model file names no subsystems; reactions are grouped by the subsystem or pathway that their identifiers have in BiGG, VMH, KEGG or MetaCyc, so a group may be only a fragment of its pathway.

1. Dehydrogluconokinase (2DHGLCK), EC 2.7.1.13
   2-Dehydro-D-gluconate + ATP + 2 H+ => 6-Phospho-2-dehydro-D-gluconate + ADP  (cytosol)
   Rhea 10788, 10789; KEGG R02658; MetaNetX MNXR94789

2. Phosphogluconate 2 dehydrogenase (PGLCNDH), EC 1.1.1.43
   6-Phospho-2-dehydro-D-gluconate + Nicotinamide adenine dinucleotide phosphate - reduced <=> 6-Phospho-D-gluconate + 2 H+ + Nicotinamide adenine dinucleotide phosphate  (cytosol)
   Genes: NODE_14_length_138335_cov_53_712231_122
   Rhea 16817, 16818; KEGG R02034; MetaNetX MNXR102540

3. Gluconate 2 dehydrogenase  periplasm (GAD2ktpp)
   D-Gluconate [periplasm] + Ubiquinone-8 [cytosol] <=> 2-Dehydro-D-gluconate [periplasm] + Ubiquinol-8 [cytosol]
   Genes: NODE_4_length_520246_cov_54_183304_481 and NODE_4_length_520246_cov_54_183304_482 and NODE_4_length_520246_cov_54_183304_483

Genes: NODE_4_length_520246_cov_54_183304_481, NODE_4_length_520246_cov_54_183304_482, NODE_4_length_520246_cov_54_183304_483, NODE_14_length_138335_cov_53_712231_122